Folate biosynthesis in Alicycliphilus denitrificans
Subsystem of 179636.0 (lanl/friendlyNets), a genome-scale metabolic model of Alicycliphilus denitrificans. It holds 15 reactions and 13 genes.
The model file names no subsystems; reactions are grouped by the subsystem or pathway that their identifiers have in BiGG, VMH, KEGG or MetaCyc, so a group may be only a fragment of its pathway.

1. chorismate:L-glutamine aminotransferase, EC 2.6.1.85
   L-Glutamine + Chorismate <-> L-Glutamate + ADC  (cytosol)
   Genes: QKD45775.1 or QKD45291.1

2. 7,8-dihydropteroate:L-glutamate ligase (ADP-forming), EC 6.3.2.12, 6.3.2.17
   ATP + L-Glutamate + Dihydropteroate -> ADP + Phosphate + H+ + Dihydrofolate  (cytosol)
   Genes: QKD43541.1 and QKD43541.1

3. Tetrahydrofolate:L-glutamate gamma-ligase (ADP-forming), EC 6.3.2.17
   ATP + L-Glutamate + Tetrahydrofolate -> THF-L-glutamate + ADP + Phosphate + H+  (cytosol)
   Genes: QKD43541.1

4. 4-amino-4-deoxychorismate pyruvate-lyase, EC 4.1.3.38
   ADC -> Pyruvate + H+ + ABEE  (cytosol)
   Genes: QKD45291.1

5. 2-amino-4-hydroxy-6-hydroxymethyl-7,8-dihydropteridine-diphosphate:4-aminobenzoate 2-amino-4-hydroxydihydropteridine-6-methenyltransferase, EC 2.5.1.15
   ABEE + 2-Amino-4-hydroxy-6-hydroxymethyl-7-8-dihydropteridinediphosphate -> PPi + H+ + Dihydropteroate  (cytosol)
   Genes: QKD43460.1 or QKD43986.1

6. 2-amino-4-hydroxy-6-hydroxymethyl-7,8-dihydropteridine:4-aminobenzoate 2-amino-4-hydroxydihydropteridine-6-methenyltransferase, EC 2.5.1.15
   ABEE + 6-hydroxymethyl dihydropterin <-> H2O + Dihydropteroate  (cytosol)
   Genes: QKD43460.1 or QKD43986.1

7. GTP 8,9-hydrolase, EC 3.5.4.16
   H2O + GTP -> Formamidopyrimidine nucleoside triphosphate  (cytosol)
   Genes: QKD43108.1

8. formamidopyrimidine nucleoside triphosphate amidohydrolase, EC 3.5.4.16
   Formamidopyrimidine nucleoside triphosphate + H2O <-> 2,5-Diaminopyrimidine nucleoside triphosphate + Formate + H+  (cytosol)
   Genes: QKD43108.1

9. 2,5-Diaminopyrimidine nucleoside triphosphate mutase, EC 3.5.4.16
   2,5-Diaminopyrimidine nucleoside triphosphate <-> 2,5-Diamino-6-(5'-triphosphoryl-3',4'-trihydroxy-2'-oxopentyl)- amino-4-oxopyrimidine  (cytosol)
   Genes: QKD43108.1

10. 2-Amino-4-hydroxy-6-(erythro-1,2,3-trihydroxypropyl) dihydropteridine triphosphate hydrolase, EC 3.5.4.16
   2,5-Diamino-6-(5'-triphosphoryl-3',4'-trihydroxy-2'-oxopentyl)- amino-4-oxopyrimidine -> H2O + 7,8-Dihydroneopterin 3'-triphosphate  (cytosol)
   Genes: QKD43038.1 or QKD43108.1

11. Dihydroneopterin triphosphate pyrophosphatase, EC 3.6.1.-, 3.6.1.67
   7,8-Dihydroneopterin 3'-triphosphate + H2O -> Dihydroneopterin phosphate + PPi + 2 H+  (cytosol)
   Genes: QKD43105.1

12. 2-Amino-4-hydroxy-6-(erythro-1,2,3-trihydroxypropyl) dihydropteridine triphosphate phosphohydrolase (alkaline optimum), EC 3.1.3.1
   3 H2O + 7,8-Dihydroneopterin 3'-triphosphate -> 3 Phosphate + 3 H+ + Dihydroneopterin  (cytosol)
   Genes: QKD43349.1 or QKD44894.1

13. 2-amino-4-hydroxy-6-(D-erythro-1,2,3-trihydroxypropyl)-7,8-dihydropteridine glycolaldehyde-lyase, EC 4.1.2.25
   Dihydroneopterin <-> Glycolaldehyde + 6-hydroxymethyl dihydropterin  (cytosol)
   Genes: QKD42715.1 or QKD42714.1

14. ATP:2-amino-4-hydroxy-6-hydroxymethyl-7,8-dihydropteridine 6'-pyrophosphotransferase, EC 2.7.6.3
   ATP + 6-hydroxymethyl dihydropterin -> AMP + H+ + 2-Amino-4-hydroxy-6-hydroxymethyl-7-8-dihydropteridinediphosphate  (cytosol)
   Genes: QKD43460.1

15. 7-aminomethyl-7-carbaguanine:NADP+ oxidoreductase, EC 1.7.1.13
   Base Q + 2 NADP <-> 7-Cyano-7-deazaguanine + 2 NADPH + 3 H+  (cytosol)
   Genes: QKD45080.1